One carbon pool by folate in Staphylococcus equorum
Subsystem of KBase model GCF_001432245.1, a genome-scale metabolic model of Staphylococcus equorum. It holds 8 reactions and 6 genes.
The model file names no subsystems; reactions are grouped by the subsystem or pathway that their identifiers have in BiGG, VMH, KEGG or MetaCyc, so a group may be only a fragment of its pathway.

1. 5-methyltetrahydrofolate:NADP+ oxidoreductase (rxn00910_c0), EC 1.5.1.20
   NADP + 5-Methyltetrahydrofolate ⇌ NADPH + H+ + 5-10-Methylenetetrahydrofolate  (cytosol)
   Genes: SE1039_RS00370
   KEGG R01224

2. 5,10-methylenetetrahydrofolate:NADP+ oxidoreductase (rxn00907_c0), EC 1.5.1.5
   NADP + 5-10-Methylenetetrahydrofolate ⇌ NADPH + 5-10-Methenyltetrahydrofolate  (cytosol)
   Genes: SE1039_RS04120
   KEGG R01220

3. 5,10-Methenyltetrahydrofolate 5-hydrolase(decyclizing) (rxn01211_c0), EC 3.5.4.9
   H2O + 5-10-Methenyltetrahydrofolate ⇌ H+ + 10-Formyltetrahydrofolate  (cytosol)
   Genes: SE1039_RS07740 or SE1039_RS04120
   KEGG R01655

4. Formate:tetrahydrofolate ligase (ADP-forming) (rxn00690_c0), EC 6.3.4.3
   ATP + Formate + Tetrahydrofolate ⇌ ADP + Phosphate + 10-Formyltetrahydrofolate  (cytosol)
   Genes: SE1039_RS07740
   KEGG R00943

5. 5-methyltetrahydrofolate:NAD+ oxidoreductase (rxn04954_c0), EC 1.5.1.20
   NAD + 5-Methyltetrahydrofolate ⇌ NADH + H+ + 5-10-Methylenetetrahydrofolate  (cytosol)
   Genes: SE1039_RS00370
   KEGG R07168

6. 5-Formyltetrahydrofolate cyclo-ligase (ADP-forming) (rxn01653_c0), EC 6.3.3.2
   ATP + 5-Formyltetrahydrofolate → ADP + Phosphate + 5-10-Methenyltetrahydrofolate  (cytosol)
   Genes: SE1039_RS06890
   KEGG R02301

7. 5,6,7,8-Tetrahydrofolate:NADP+ oxidoreductase (rxn00686_c0), EC 1.5.1.3
   NADP + Tetrahydrofolate ⇌ NADPH + H+ + Dihydrofolate  (cytosol)
   Genes: SE1039_RS06345 and SE1039_RS06240
   KEGG R00939

8. Dihydrofolate:NADP+ oxidoreductase (rxn01602_c0), EC 1.5.1.3
   NADP + Dihydrofolate ⇌ NADPH + H+ + Folate  (cytosol)
   Genes: SE1039_RS06345 and SE1039_RS06240
   KEGG R02236

Genes: SE1039_RS00370, SE1039_RS04120, SE1039_RS07740, SE1039_RS06890, SE1039_RS06345, SE1039_RS06240